One subsystem of AGORA2 Enterococcus saccharolyticus DSM8903, a genome-scale metabolic model of Enterococcus saccharolyticus DSM8903, version 2.01: 6 reactions and 7 genes.

reaction | equation | compartment | EC | gene rule | PMID
b-galactosidase | H2O + Lactose → D-Galactose + D-glucose | cytosol | 3.2.1.23 | (g.1031.peg.2553 or g.1031.peg.906) or (g.1031.peg.2553 or g.1031.peg.906) | -
Galactokinase | ATP + D-Galactose → ADP + D-galactopyranose 1-phosphate + H+ | cytosol | 2.7.1.6 | g.1031.peg.277 | -
Galactose-1-Phosphate Uridylyltransferase | D-galactopyranose 1-phosphate + H+ + UTP ⇌ Diphosphate + UDP-D-galactose(2-) | cytosol | 2.7.7.10, 2.7.7.64 | g.1031.peg.169 | -
UDPglucose 4-Epimerase | UDPglucose ⇌ UDP-D-galactose(2-) | cytosol | 5.1.3.2 | g.1031.peg.209 or g.1031.peg.828 | -
UDPglucose-Hexose-1-Phosphate Uridylyltransferase | D-galactopyranose 1-phosphate + UDPglucose ⇌ D-Glucose 1-phosphate + UDP-D-galactose(2-) | cytosol | 2.7.7.12 | - | -
UTP-Glucose-1-Phosphate Uridylyltransferase | D-Glucose 1-phosphate + H+ + UTP ⇌ Diphosphate + UDPglucose | cytosol | 2.7.7.9 | g.1031.peg.48 | -

Subsystem: Galactose metabolism